One subsystem of 2585118.3 (emmamglass/ProbioticsAndWomensHealth), a genome-scale metabolic model of Alistipes communis: 7 reactions and 6 genes.
The model file names no subsystems; reactions are grouped by the subsystem or pathway that their identifiers have in BiGG, VMH, KEGG or MetaCyc, so a group may be only a fragment of its pathway.
Gene identifiers with a prefix, such as vei:Veis_0353, appear to be sequence matches in KEGG and can belong to other species.

reaction | equation | compartment | EC | gene rule | PMID
Indole Acetamide Hydrolase | Indole-3-acetamide + H2O -> Indoleacetate + NH3 | cytosol | 3.5.1.4 | vei:Veis_0353 or lagg:B0E33_10030 | -
Indole-3-acetaldehyde:NAD+ oxidoreductase | Indoleacetaldehyde + H2O + NAD <-> NADH + 2 H+ + Indoleacetate | cytosol | 1.2.1.3 | acou:A5CBH24_24920 | -
Hydorogen-peroxide:hydrogen-peroxide oxidoreductase | 2 3-Hydroxyanthranilate + 4 O2 -> 2 O2- + Cinnavalininate + 2 H2O2 + 2 H+ | cytosol | 1.11.1.21, 1.11.1.6 | acou:A5CBH24_22880 | -
Arylformamidase | N-Formylkynurenine + H2O <-> L-Kynurenine + Formate + H+ | cytosol | 3.5.1.9 | roo:G5S37_31135 or shyd:CJD35_07130 | -
Aryl-formylamine amidohydrolase | 5-Hydroxy-N-formylkynurenine + H2O <-> 5-Hydroxykynurenine + Formate + H+ | cytosol | 3.5.1.9 | roo:G5S37_31135 or shyd:CJD35_07130 | -
N-Formylanthranilate amidohydrolase | Formylanthranilate + H2O <-> Formate + H+ + Anthranilate | cytosol | 3.5.1.9 | roo:G5S37_31135 or shyd:CJD35_07130 | -
5-Hydroxyindoleacetaldehyde:NAD+ oxidoreductase | 5-Hydroxyindoleacetaldehyde + H2O + NAD <-> 5-Hydroxyindoleacetate + NADH + 2 H+ | cytosol | 1.2.1.3 | acou:A5CBH24_24920 | -

Genes: vei:Veis_0353, lagg:B0E33_10030, acou:A5CBH24_22880, roo:G5S37_31135, shyd:CJD35_07130, acou:A5CBH24_24920

Subsystem: Tryptophan metabolism